Citric acid cycle in Helicobacter pylori Hp P 25d
Subsystem of AGORA2 Helicobacter pylori Hp P 25d, a genome-scale metabolic model of Helicobacter pylori Hp P 25d, version 2.01. It holds 15 reactions and 17 genes.
Reactions are grouped by the subsystem they have in other AGORA2 strains.

1. aconitase (half-reaction A, Citrate hydro-lyase), EC 4.2.1.3
   Citrate <=> cis-Aconitate + Water  (cytoplasm)
   Genes: AYS40_RS05665
   MetaNetX MNXR443

2. aconitase (half-reaction B, Isocitrate hydro-lyase), EC 4.2.1.3
   cis-Aconitate + Water <=> Isocitrate  (cytoplasm)
   Genes: AYS40_RS05665
   MetaNetX MNXR30609

3. Isocitrate Dehydrogenase (NADP), EC 1.1.1.42
   Isocitrate + Nicotinamide adenine dinucleotide phosphate => 2-Oxoglutarate + Carbon dioxide + Nicotinamide adenine dinucleotide phosphate - reduced  (cytoplasm)
   Genes: 992112.3.249_7.peg

4. 2-oxoglutarate synthase (rev), EC 1.2.7.3
   Carbon dioxide + Reduced ferredoxin + Succinyl-CoA <=> 2-Oxoglutarate + Coenzyme A + Oxidized ferredoxin + proton  (cytoplasm)
   Genes: 992112.3.973_16.peg or 992112.3.974_14.peg or 992112.3.975_15.peg or 992112.3.976_17.peg
   MetaNetX MNXR84838

5. Oxaloacetate synthase, reversible, EC 2.3.3.1, 2.3.3.3, 4.1.3.7
   Citrate + Coenzyme A + proton <=> Acetyl-CoA + Water + Oxaloacetate  (cytoplasm)
   Genes: 992112.3.248.peg
   MetaNetX MNXR1298

6. (S)-Malate:FAD oxidoreductase, EC 1.1.5.4
   Flavin adenine dinucleotide oxidized + L-malate <=> Flavin adenine dinucleotide reduced + Oxaloacetate  (cytoplasm)
   Genes: WP_000061426.1 or AYS40_RS01500
   MetaNetX MNXR82305

7. ITP oxaloacetate carboxy lyase adding ITP phosphoenolpyruvate forming, irreversible
   ITP(3-) + Oxaloacetate => Carbon dioxide + IDP(3-) + Phosphoenolpyruvate  (cytoplasm)
   Genes: AYS40_RS05980

8. succinate dehyrdogenase, EC 1.3.99.1
   Flavin adenine dinucleotide reduced + Ubiquinone-8 <=> Flavin adenine dinucleotide oxidized + Ubiquinol-8  (cytoplasm)
   Genes: AYS40_RS02010 and AYS40_RS02015
   MetaNetX MNXR84240

9. fumarate reductase, EC 1.3.99.1
   Fumarate + Menaquinol 8 => Menaquinone 8 + Succinate  (cytoplasm)
   Genes: 992112.3.423_22.peg or 992112.3.424_25.peg
   MetaNetX MNXR26704

10. Malate dehydrogenase (menaquinone 8 as acceptor), EC 1.1.5.4
   L-malate + Menaquinone 8 => Menaquinol 8 + Oxaloacetate  (cytoplasm)
   Genes: 992112.3.315_40.peg
   MetaNetX MNXR26688

11. succinate dehydrogenase, EC 1.3.5.2
   Flavin adenine dinucleotide oxidized + Succinate <=> Flavin adenine dinucleotide reduced + Fumarate  (cytoplasm)
   Genes: (AYS40_RS02010 and AYS40_RS02015 and unknown gene) or WP_000706045.1
   MetaNetX MNXR82874

12. fumarate reductase, EC 1.3.99.1
   2-Demethylmenaquinol 8 + Fumarate => 2-Demethylmenaquinone 8 + Succinate  (cytoplasm)
   Genes: 992112.3.423_22.peg or 992112.3.424_25.peg
   MetaNetX MNXR69006

13. fumarate reductase, EC 1.3.99.1
   Fumarate + Ubiquinol-8 => Ubiquinone-8 + Succinate  (cytoplasm)

14. Fumarase, EC 4.2.1.2
   Fumarate + Water <=> L-malate  (cytoplasm)
   Genes: 992112.3.506_36.peg
   Rhea 12463; KEGG R01082; MetaNetX MNXR99705

15. Malate dehydrogenase (ubiquinone 8 as acceptor), EC 1.1.5.4
   L-malate + Ubiquinone-8 => Oxaloacetate + Ubiquinol-8  (cytoplasm)
   Genes: 992112.3.315_40.peg
   MetaNetX MNXR69427

Genes: AYS40_RS05665, 992112.3.423_22.peg, 992112.3.424_25.peg, 992112.3.506_36.peg, 992112.3.249_7.peg, WP_000061426.1, AYS40_RS01500, 992112.3.315_40.peg, AYS40_RS05980, 992112.3.248.peg, 992112.3.973_16.peg, 992112.3.974_14.peg, 992112.3.975_15.peg, 992112.3.976_17.peg, AYS40_RS02010, AYS40_RS02015, WP_000706045.1